D-galactose degradation V (Leloir pathway) in Coprococcus comes ATCC 27758
Subsystem of Generated by homology with MetaCyc database (JunGeng/Microbiota-D3), a genome-scale metabolic model of Coprococcus comes ATCC 27758. It holds 3 reactions and 3 genes.

1. mutarotase;galactose-1-epimerase;Aldose 1-epimerase;aldose-1-epimerase (ALDOSE1EPIM-RXN), EC 5.1.3.3
   beta-D-galactopyranose ⇌ alpha-D-galactopyranose  (system)
   Genes: NQ556_RS13740 [WP_008373642.1]

2. galactokinase (GALACTOKIN-RXN), EC 2.7.1.6
   alpha-D-galactopyranose + ATP ⇌ ADP + alpha-D-galactose 1-phosphate + H+  (system)
   Genes: NQ556_RS07255 [WP_022220631.1]

3. phosphoglucomutase;alpha-phosphoglucomutase (PHOSPHOGLUCMUT-RXN), EC 5.4.2.2
   alpha-D-glucopyranose 1-phosphate ⇌ D-glucose-6-phosphate  (system)
   Genes: NQ556_RS03320 [WP_008372807.1]

Genes: NQ556_RS07255, NQ556_RS13740, NQ556_RS03320